# Microbial metabolism in diverse environments - Candidatus Lucifugimonas marina
KEGG pathway lmaj01120
Organism: Candidatus Lucifugimonas marina (Prokaryotes > Bacteria > Chloroflexota > Lucifugimonas)
Genes are placed on KEGG's reference pathway by orthology. The organism may not use every step.
Only part of this genome's gene assignments is listed here.
Class: Pathway map

[CAM (Crassulacean acid metabolism), dark (module M00168, complete in this genome)]
1. Phosphoenolpyruvate + CO2 <=> Oxaloacetate. Orthophosphate + Oxaloacetate <=> H2O + Phosphoenolpyruvate + CO2 (R00345, EC 4.1.1.31). Catalysed by phosphoenolpyruvate carboxylase: GKN94_01970.
2. Oxaloacetate <=> (S)-Malate. (S)-Malate + NAD+ <=> Oxaloacetate + NADH + H+ (R00342, EC 1.1.1.37). Catalysed by malate dehydrogenase: mdh (GKN94_05730).

[Pentose phosphate pathway (Pentose phosphate cycle) (module M00004, partly present)]
1. beta-D-Glucose 6-phosphate <=> D-Glucono-1,5-lactone 6-phosphate. beta-D-Glucose 6-phosphate + NAD+ <=> D-Glucono-1,5-lactone 6-phosphate + NADH + H+ (R10907, EC 1.1.1.388). Catalysed by NAD+ dependent glucose-6-phosphate dehydrogenase: GKN94_13395.
2. D-Glucono-1,5-lactone 6-phosphate <=> 6-Phospho-D-gluconate. Reaction R02035.
3. 6-Phospho-D-gluconate <=> D-Ribulose 5-phosphate. 6-Phospho-D-gluconate + NADP+ <=> D-Ribulose 5-phosphate + CO2 + NADPH + H+ (R01528, EC 1.1.1.44). Catalysed by 6-phosphogluconate dehydrogenase: gnd (GKN94_08075). Alternatively: 6-Phospho-D-gluconate + NAD+ <=> D-Ribulose 5-phosphate + CO2 + NADH + H+ (R10221, EC 1.1.1.343). Catalysed by 6-phosphogluconate dehydrogenase: gnd.
4. D-Ribulose 5-phosphate <=> D-Xylulose 5-phosphate (R01529, EC 5.1.3.1). Catalysed by ribulose-phosphate 3-epimerase: rpe (GKN94_01105).
5. From the product of step 3: D-Ribulose 5-phosphate <=> D-Ribose 5-phosphate. D-Ribose 5-phosphate <=> D-Ribulose 5-phosphate (R01056, EC 5.3.1.6). Catalysed by ribose 5-phosphate isomerase B: rpiB (GKN94_08050), rpiB (GKN94_14120).
6. D-Ribose 5-phosphate + D-Xylulose 5-phosphate <=> Sedoheptulose 7-phosphate + D-Glyceraldehyde 3-phosphate. Reaction R01641.
7. Sedoheptulose 7-phosphate + D-Glyceraldehyde 3-phosphate <=> D-Erythrose 4-phosphate + D-Fructose 6-phosphate. Reaction R08575.
8. D-Erythrose 4-phosphate + D-Xylulose 5-phosphate <=> D-Fructose 6-phosphate + D-Glyceraldehyde 3-phosphate. Reaction R01067.
9. D-Fructose 6-phosphate <=> alpha-D-Glucose 6-phosphate. Reaction R13199.
10. alpha-D-Glucose 6-phosphate <=> beta-D-Glucose 6-phosphate. Reaction R02739.

[Semi-phosphorylative Entner-Doudoroff pathway, gluconate => glycerate-3P (module M00308, partly present)]
1. D-Gluconic acid <=> 2-Dehydro-3-deoxy-D-gluconate. Reaction R01538.
2. 2-Dehydro-3-deoxy-D-gluconate <=> 2-Dehydro-3-deoxy-6-phospho-D-gluconate. ATP + 2-Dehydro-3-deoxy-D-gluconate <=> ADP + 2-Dehydro-3-deoxy-6-phospho-D-gluconate (R01541, EC 2.7.1.45). Catalysed by 2-dehydro-3-deoxygluconokinase: GKN94_00550.
3. 2-Dehydro-3-deoxy-6-phospho-D-gluconate <=> D-Glyceraldehyde 3-phosphate + Pyruvate. Reaction R05605.
4. D-Glyceraldehyde 3-phosphate <=> 3-Phospho-D-glyceroyl phosphate. D-Glyceraldehyde 3-phosphate + Orthophosphate + NAD+ <=> 3-Phospho-D-glyceroyl phosphate + NADH + H+ (R01061, EC 1.2.1.12). Catalysed by glyceraldehyde 3-phosphate dehydrogenase (phosphorylating): gap (GKN94_11045).
5. 3-Phospho-D-glyceroyl phosphate <=> 3-Phospho-D-glycerate. ATP + 3-Phospho-D-glycerate <=> ADP + 3-Phospho-D-glyceroyl phosphate (R01512, EC 2.7.2.3). Catalysed by phosphoglycerate kinase: pgk (GKN94_06595).

[Further reactions]
* Succinate <=> Fumarate. Quinone + Succinate <=> Hydroquinone + Fumarate (R02164, EC 1.3.5.1). Catalysed by succinate dehydrogenase iron-sulfur subunit: sdhB (GKN94_05710), sdhB (GKN94_07505).
* Acetyl-CoA <=> Pyruvate. 2 Reduced ferredoxin + Acetyl-CoA + CO2 + 2 H+ <=> 2 Oxidized ferredoxin + Pyruvate + CoA (R01196, EC 1.2.7.1). Catalysed by pyruvate ferredoxin oxidoreductase alpha subunit: porA (GKN94_01210).
* Succinate <=> Succinyl-CoA. ATP + Succinate + CoA <=> ADP + Orthophosphate + Succinyl-CoA (R00405, EC 6.2.1.5). Catalysed by succinyl-CoA synthetase alpha subunit: sucD (GKN94_02000); succinyl-CoA synthetase beta subunit: sucC (GKN94_02005).
* Isocitrate <=> cis-Aconitate. Isocitrate <=> cis-Aconitate + H2O (R01900, EC 4.2.1.3). Catalysed by aconitate hydratase A / 2-methylisocitrate dehydratase: acnA (GKN94_05005).
* cis-Aconitate <=> Citrate. Citrate <=> cis-Aconitate + H2O (R01325, EC 4.2.1.3). Catalysed by aconitate hydratase A / 2-methylisocitrate dehydratase: acnA.
* Oxaloacetate + Acetyl-CoA <=> Citrate. Citrate + CoA <=> Acetyl-CoA + H2O + Oxaloacetate (R00351, EC 2.3.3.5). Catalysed by 2-methylcitrate synthase: GKN94_00470.
* 2-Oxoglutarate <=> L-Glutamate. L-Glutamate + NADP+ + H2O <=> 2-Oxoglutarate + Ammonia + NADPH + H+ (R00248, EC 1.4.1.13). Catalysed by glutamate synthase (NADPH) small chain: gltD (GKN94_11925).
* (S)-2-Hydroxyglutarate <=> 2-Oxoglutarate. (S)-2-Hydroxyglutarate + Quinone <=> 2-Oxoglutarate + Hydroquinone (R12217, EC 1.1.5.13). Catalysed by (S)-2-hydroxyglutarate dehydrogenase: lhgO (GKN94_07025).
* L-Serine <=> Hydroxypyruvate. L-Serine + Glyoxylate <=> Hydroxypyruvate + Glycine (R00588, EC 2.6.1.45). Catalysed by alanine-glyoxylate transaminase / serine-glyoxylate transaminase / serine-pyruvate transaminase: GKN94_05955.
* D-Glycerate <=> 2-Phospho-D-glycerate. D-Glycerate + ATP <=> 2-Phospho-D-glycerate + ADP (R08572, EC 2.7.1.165). Catalysed by glycerate 2-kinase: GKN94_07005.
* Acetate <=> Acetyl-CoA. ATP + Acetate + CoA <=> AMP + Diphosphate + Acetyl-CoA (R00235, EC 6.2.1.1). Catalysed by acetyl-CoA synthetase: acs (GKN94_13520).
* CO2 <=> Formate. Formate + NADP+ <=> CO2 + NADPH + H+ (R00134, EC 1.17.1.10). Catalysed by formate dehydrogenase (NADP+) alpha subunit: GKN94_07055.
* Coenzyme F420-0 <=> Coenzyme F420-1. Coenzyme F420-0 + GTP + L-Glutamate <=> Coenzyme F420-1 + GDP + Orthophosphate (R09399, EC 6.3.2.31). Catalysed by coenzyme F420-0:L-glutamate ligase / coenzyme F420-1:gamma-L-glutamate ligase: cofE (GKN94_02960).
* Coenzyme F420-1 <=> Coenzyme F420. Coenzyme F420-1 + GTP + L-Glutamate <=> Coenzyme F420 + GDP + Orthophosphate (R09400, EC 6.3.2.34). Catalysed by coenzyme F420-0:L-glutamate ligase / coenzyme F420-1:gamma-L-glutamate ligase: cofE.
* (2R)-3-Sulfolactate <=> 3-Sulfopyruvate. (2R)-3-Sulfolactate + NAD+ <=> 3-Sulfopyruvate + NADH + H+ (R07136, EC 1.1.1.37). Catalysed by malate dehydrogenase: mdh.
* D-Galactonate <=> 2-Dehydro-3-deoxy-D-galactonate. D-Galactonate <=> 2-Dehydro-3-deoxy-D-galactonate + H2O (R03033, EC 4.2.1.6). Catalysed by galactonate dehydratase: GKN94_00310, GKN94_01870, GKN94_13205.
* D-Fructose 6-phosphate <=> D-Fructose 1,6-bisphosphate. ATP + D-Fructose 6-phosphate <=> ADP + D-Fructose 1,6-bisphosphate (R00756, EC 2.7.1.11). Catalysed by ATP-dependent phosphofructokinase / diphosphate-dependent phosphofructokinase: GKN94_04715.
* Sulfate <=> Adenylyl sulfate. ATP + Sulfate <=> Diphosphate + Adenylyl sulfate (R00529, EC 2.7.7.4). Catalysed by sulfate adenylyltransferase subunit 2: cysD (GKN94_04225).
* (Z)-But-2-ene-1,2,3-tricarboxylate <=> (2S,3R)-3-Hydroxybutane-1,2,3-tricarboxylate. (2S,3R)-3-Hydroxybutane-1,2,3-tricarboxylate <=> (Z)-But-2-ene-1,2,3-tricarboxylate + H2O (R04425, EC 4.2.1.99). Catalysed by aconitate hydratase A / 2-methylisocitrate dehydratase: acnA.
* Nitrous oxide <=> Nitrogen. Nitrogen + 2 Ferricytochrome c + H2O <=> Nitrous oxide + 2 Ferrocytochrome c + 2 H+ (R02804, EC 1.7.2.4). Catalysed by nitrous-oxide reductase: nosZ (GKN94_06175).
* Glycolate <=> Glyoxylate. Glycolate + Oxygen <=> Glyoxylate + Hydrogen peroxide (R00475, EC 1.1.3.15). Catalysed by glycolate dehydrogenase FAD-linked subunit: GKN94_05985; glycolate dehydrogenase FAD-binding subunit: GKN94_05965; glycolate dehydrogenase iron-sulfur subunit: GKN94_05960.
* Glycolate <=> Glyoxylate. Glycolate + Acceptor <=> Glyoxylate + Reduced acceptor (R00476, EC 1.1.99.14). Catalysed by glycolate dehydrogenase FAD-linked subunit: GKN94_05985; glycolate dehydrogenase FAD-binding subunit: GKN94_05965; glycolate dehydrogenase iron-sulfur subunit: GKN94_05960.
* Pyruvate <=> Phosphoenolpyruvate. ATP + Pyruvate <=> ADP + Phosphoenolpyruvate (R00200, EC 2.7.1.40). Catalysed by pyruvate kinase: pyk (GKN94_09640).
* 3-Phosphonopyruvate <=> Phosphonoacetaldehyde. 3-Phosphonopyruvate <=> Phosphonoacetaldehyde + CO2 (R04053, EC 4.1.1.82). Catalysed by phosphonopyruvate decarboxylase: aepY (GKN94_04165).
* Pyruvate <=> Acetyl-CoA. Pyruvate + CoA + NAD+ <=> Acetyl-CoA + CO2 + NADH + H+ (R00209, EC 1.2.1.104). Catalysed by pyruvate dehydrogenase E1 component subunit alpha: pdhA (GKN94_05215); dihydrolipoyl dehydrogenase: lpdA (GKN94_13955); pyruvate dehydrogenase E2 component (dihydrolipoyllysine-residue acetyltransferase): GKN94_05230.
* Pyruvate + Succinate semialdehyde <=> 2,4-Dihydroxyhept-2-enedioate. Succinate semialdehyde + Pyruvate <=> 2,4-Dihydroxyhept-2-enedioate (R01647, EC 4.1.2.52). Catalysed by 4-hydroxy-2-oxoheptanedioate aldolase: GKN94_00235, GKN94_00785, GKN94_01705, GKN94_01790, GKN94_06380, GKN94_10135.
* L-Glutamate <=> L-Glutamine. 2 L-Glutamate + 2 Oxidized ferredoxin <=> L-Glutamine + 2-Oxoglutarate + 2 Reduced ferredoxin + 2 H+ (R00021, EC 1.4.7.1). Catalysed by glutamate synthase (ferredoxin): gltB (GKN94_11920).
* L-Glutamate <=> L-Glutamine. 2 L-Glutamate + NADP+ <=> L-Glutamine + 2-Oxoglutarate + NADPH + H+ (R00114, EC 1.4.1.13). Catalysed by glutamate synthase (NADPH) small chain: gltD.
* 2-Oxoglutarate <=> Succinyl-CoA. 2-Oxoglutarate + CoA + NAD+ <=> Succinyl-CoA + CO2 + NADH + H+ (R08549, EC 1.2.1.105). Catalysed by dihydrolipoyl dehydrogenase: lpdA.
* 5-Aminolevulinate <=> Porphobilinogen. 2 5-Aminolevulinate <=> Porphobilinogen + 2 H2O (R00036, EC 4.2.1.24). Catalysed by porphobilinogen synthase: hemB (GKN94_10355).
* Porphobilinogen <=> Hydroxymethylbilane. 4 Porphobilinogen + H2O <=> Hydroxymethylbilane + 4 Ammonia (R00084, EC 2.5.1.61). Catalysed by hydroxymethylbilane synthase: hemC (GKN94_10345).
* Hydroxymethylbilane <=> Uroporphyrinogen III. Hydroxymethylbilane <=> Uroporphyrinogen III + H2O (R03165, EC 4.2.1.75). Catalysed by uroporphyrinogen III methyltransferase / synthase: cobA (GKN94_10350).
* Uroporphyrinogen III <=> Precorrin 2. 2 S-Adenosyl-L-methionine + Uroporphyrinogen III <=> 2 S-Adenosyl-L-homocysteine + Precorrin 2 (R03194, EC 2.1.1.107). Catalysed by uroporphyrinogen III methyltransferase / synthase: cobA.
* 3-Phospho-D-glycerate <=> 3-Phosphonooxypyruvate. 3-Phospho-D-glycerate + NAD+ <=> 3-Phosphonooxypyruvate + NADH + H+ (R01513, EC 1.1.1.95). Catalysed by D-3-phosphoglycerate dehydrogenase / 2-oxoglutarate reductase: GKN94_06905, GKN94_10955.
* D-Fructose 6-phosphate <=> D-Fructose 1,6-bisphosphate. Diphosphate + D-Fructose 6-phosphate <=> Orthophosphate + D-Fructose 1,6-bisphosphate (R00764, EC 2.7.1.90). Catalysed by ATP-dependent phosphofructokinase / diphosphate-dependent phosphofructokinase: GKN94_04715.
* D-Ribose 5-phosphate <=> 5-Phospho-alpha-D-ribose 1-diphosphate. ATP + D-Ribose 5-phosphate <=> AMP + 5-Phospho-alpha-D-ribose 1-diphosphate (R01049, EC 2.7.6.1). Catalysed by ribose-phosphate pyrophosphokinase: prs (GKN94_05155).
* Glutaconyl-1-CoA <=> Crotonoyl-CoA. Glutaconyl-1-CoA <=> Crotonoyl-CoA + CO2 (R03028, EC 1.3.8.6, 7.2.4.5). Catalysed by carboxybiotin decarboxylase: GKN94_10435; glutaconyl-CoA/methylmalonyl-CoA decarboxylase subunit gamma: GKN94_10440; glutaconyl-CoA/methylmalonyl-CoA decarboxylase subunit delta: GKN94_10445.
* 2-Phospho-D-glycerate <=> 3-Phospho-D-glycerate (R01518, EC 5.4.2.11). Catalysed by 2,3-bisphosphoglycerate-dependent phosphoglycerate mutase: GKN94_03030.
* D-Gluconic acid <=> 6-Phospho-D-gluconate. ATP + D-Gluconic acid <=> ADP + 6-Phospho-D-gluconate (R01737, EC 2.7.1.12). Catalysed by gluconokinase: GKN94_08085.
* L-Aspartate 4-semialdehyde <=> (2S,4S)-4-Hydroxy-2,3,4,5-tetrahydrodipicolinate. L-Aspartate 4-semialdehyde + Pyruvate <=> (2S,4S)-4-Hydroxy-2,3,4,5-tetrahydrodipicolinate + H2O (R10147, EC 4.3.3.7). Catalysed by 4-hydroxy-tetrahydrodipicolinate synthase: GKN94_02280.
* alpha-D-Glucose <=> beta-D-Glucose (R01602, EC 5.1.3.3). Catalysed by aldose 1-epimerase: GKN94_13630.
* D-Glucono-1,5-lactone <=> D-Gluconic acid. D-Glucono-1,5-lactone + H2O <=> D-Gluconic acid (R01519, EC 3.1.1.17). Catalysed by gluconolactonase: GKN94_11280.
* O-Phospho-L-homoserine <=> L-Threonine. O-Phospho-L-homoserine + H2O <=> L-Threonine + Orthophosphate (R01466, EC 4.2.3.1). Catalysed by threonine synthase: GKN94_10880.
* L-Threonine <=> Glycine. L-Threonine <=> Glycine + Acetaldehyde (R00751, EC 4.1.2.48). Catalysed by threonine aldolase: ltaE (GKN94_07730).
* Links 3-Hydroxy-5,9,17-trioxo-4,5:9,10-disecoandrosta-1(10),2-dien-4-oate and 3-[(3aS,4S,7aS)-7a-Methyl-1,5-dioxo-octahydro-1H-inden-4-yl]propanoate. 3-Hydroxy-5,9,17-trioxo-4,5:9,10-disecoandrosta-1(10),2-dien-4-oate + H2O <=> 3-[(3aS,4S,7aS)-7a-Methyl-1,5-dioxo-octahydro-1H-inden-4-yl]propanoate + (2Z,4Z)-2-Hydroxyhexa-2,4-dienoate (R09883, EC 3.7.1.17). Catalysed by 4,5:9,10-diseco-3-hydroxy-5,9,17-trioxoandrosta-1(10),2-diene-4-oate hydrolase: GKN94_12655.
* L-Rhamnonate <=> 2-Dehydro-3-deoxy-L-rhamnonate. L-Rhamnonate <=> 2-Dehydro-3-deoxy-L-rhamnonate + H2O (R03774, EC 4.2.1.90). Catalysed by L-rhamnonate dehydratase: GKN94_00255, GKN94_00260, GKN94_08295, GKN94_14150.
* 2-Dehydro-3-deoxy-L-rhamnonate <=> (S)-Lactaldehyde. 2-Dehydro-3-deoxy-L-rhamnonate <=> (S)-Lactaldehyde + Pyruvate (R02261, EC 4.1.2.53). Catalysed by 2-dehydro-3-deoxy-L-rhamnonate aldolase: GKN94_07915.
* epsilon-Caprolactone <=> 6-Hydroxyhexanoic acid. epsilon-Caprolactone + H2O <=> 6-Hydroxyhexanoic acid (R03751, EC 3.1.1.17). Catalysed by gluconolactonase: GKN94_11280.
* LL-2,6-Diaminoheptanedioate <=> meso-2,6-Diaminoheptanedioate (R02735, EC 5.1.1.7). Catalysed by diaminopimelate epimerase: GKN94_06580.
* meso-2,6-Diaminoheptanedioate <=> L-Lysine. meso-2,6-Diaminoheptanedioate <=> L-Lysine + CO2 (R00451, EC 4.1.1.20). Catalysed by diaminopimelate decarboxylase: lysA (GKN94_01345).
* D-Allose 6-phosphate <=> D-Allulose 6-phosphate (R09030, EC 5.3.1.6). Catalysed by ribose 5-phosphate isomerase B: rpiB.
* Chloroacetic acid <=> Glycolate. Chloroacetic acid + H2O <=> Glycolate + Hydrochloric acid (R05287, EC 3.8.1.2). Catalysed by 2-haloacid dehalogenase: GKN94_00060.
* 2,4-Diamino-6-nitrotoluene <=> 2,4-Diamino-6-hydroxylaminotoluene (R08034, EC 1.2.7.1). Catalysed by pyruvate ferredoxin oxidoreductase alpha subunit: porA.

[Other genes on the map]
* prpB (GKN94_10420): methylisocitrate lyase [K03417; EC 4.1.3.30]

[Modules complete in this genome]
* Pentose phosphate pathway, non-oxidative phase, fructose-6P => ribose-5P (M00007)
* CAM (Crassulacean acid metabolism), dark (M00168)
* Methylcitrate cycle (M00982)
